Transport, Peroxisomal in Saccharomyces cerevisiae S288C
Subsystem of Results_151006_Aerobic_0.25_iMM904_NADcorrected_1127_FTHFLm_g_m_n_c (tlawrence3/Tasmanian-Devil), a genome-scale metabolic model of Saccharomyces cerevisiae S288C. It holds 5 reactions.
The model file names no subsystems; reactions are grouped by the subsystem or pathway that their identifiers have in BiGG, VMH, KEGG or MetaCyc, so a group may be only a fragment of its pathway.

1. Cystathione peroxisomal transport
   L_Cystathionine [cytosol] <=> L_Cystathionine [peroxisome]

2. Homocysteine peroxisomal transport via proton symport
   L_Homocysteine [cytosol] <=> L_Homocysteine [peroxisome]

3. Malateoxaloacetate shuttle
   L_Malate [peroxisome] + Oxaloacetate [cytosol] <=> L_Malate [cytosol] + Oxaloacetate [peroxisome]

4. Oxidized thioredoxin peroxisomal transport via diffusion
   Oxidized_thioredoxin [cytosol] <=> Oxidized_thioredoxin [peroxisome]

5. Reduced thioredoxin peroxisomal transport via diffusion
   Reduced_thioredoxin [cytosol] <=> Reduced_thioredoxin [peroxisome]